Glyoxylate and dicarboxylate metabolism in Bacillus thuringiensis serovar kurstaki str. HD73
Subsystem of Path2Models BMID000000142087, a genome-scale metabolic model of Bacillus thuringiensis serovar kurstaki str. HD73. It holds 25 reactions and 30 genes.
The model assigns no subsystems; reactions are grouped by the KEGG pathway of their KEGG reaction, so a group may be only a fragment of its pathway. Arrows are two-way because the pipeline did not curate directions.

reaction | equation | compartment | EC | gene rule | PMID
isocitrate hydro-lyase (cis-aconitate-forming) | H2O + cis-aconitate(3-) <=> isocitrate(3-) | intracellular | 4.2.1.3 | HD73_3890 | -
isocitrate glyoxylate-lyase (succinate-forming) | isocitrate(3-) <=> succinate(2-) + glyoxylate | intracellular | 4.1.3.1 | HD73_1290 | -
acetyl-CoA:glyoxylate C-acetyltransferase (thioester-hydrolysing, carboxymethyl-forming) | H2O + acetyl-CoA(4-) + glyoxylate <=> H(+) + CoA + (S)-malate | intracellular | 2.3.3.9, 4.1.3.2 | HD73_1289 | -
(S)-malate:NAD+ oxidoreductase | H(+) + NADH(2-) + oxaloacetate <=> NAD(+) + (S)-malate | intracellular | 1.1.1.299, 1.1.1.37, 1.1.1.38 | HD73_4887 | -
Formate:NAD+ oxidoreductase | formate + NAD(+) <=> NADH(2-) + CO(2) | intracellular | 1.2.1.2 | HD73_0662 or HD73_3845 | -
Oxalate carboxy-lyase | H(+) + oxalate(2-) <=> CO(2) + formate | intracellular | 4.1.1.2 | HD73_1185 | -
glycine synthase | glycine + (6S)-5,6,7,8-tetrahydrofolate + NAD(+) <=> NADH(2-) + CO(2) + NH4(+) + (6R)-5,10-methylenetetrahydrofolate | intracellular | 1.4.4.2, 1.8.1.4, 2.1.2.10 | HD73_5361 or HD73_4531 | -
5,10-Methylenetetrahydrofolate:glycine hydroxymethyltransferase | (6R)-5,10-methylenetetrahydrofolate + H2O + glycine <=> L-serine + (6S)-5,6,7,8-tetrahydrofolate | intracellular | 2.1.2.1 | HD73_5723 or HD73_4531 | -
L-Serine:glyoxylate aminotransferase | L-serine + glyoxylate <=> glycine + 3-hydroxypyruvate | intracellular | 2.6.1.45 | HD73_5723 | -
Glycolate:NAD+ oxidoreductase | H(+) + NADH(2-) + glyoxylate <=> glycolate + NAD(+) | intracellular | 1.1.1.26, 1.1.1.29, 1.1.1.79 | HD73_1525 | -
Glycolate:oxygen 2-oxidoreductase | hydrogen peroxide + glyoxylate <=> glycolate + dioxygen | intracellular | 1.1.3.-, 1.1.3.15 | HD73_1525 | -
2-Phosphoglycolate phosphohydrolase | H2O + 2-phosphonatoglycolate(3-) <=> glycolate + phosphate | intracellular | 3.1.3.18 | HD73_0365 or HD73_2460 or HD73_2473 or HD73_5083 | -
glycolate:NADP+ oxidoreductase | H(+) + NADPH + glyoxylate <=> glycolate + NADP(+) | intracellular | 1.1.1.26, 1.1.1.79 | HD73_1525 | -
glycolate:acceptor 2-oxidoreductase | AH2 + glyoxylate <=> glycolate + an oxidized electron acceptor | intracellular | 1.1.99.14 | HD73_1525 | -
(R)-3-Hydroxybutanoyl-CoA:NADP+ oxidoreductase | H(+) + acetoacetyl-CoA(4-) + NADPH <=> (R)-3-hydroxybutanoyl-CoA(4-) + NADP(+) | intracellular | 1.1.1.36 | HD73_1545 | -
hydrogen-peroxide:hydrogen-peroxide oxidoreductase | 2 H2O + dioxygen <=> 2 hydrogen peroxide | intracellular | 1.11.1.21, 1.11.1.6 | HD73_0980 or HD73_1376 or HD73_2954 | -
L-Glutamate:ammonia ligase (ADP-forming) | H(+) + L-glutamine zwitterion + ADP + phosphate <=> NH4(+) + ATP + L-glutamate | intracellular | 6.3.1.2 | HD73_3986 or HD73_0568 | -
Formamide amidohydrolase | formamide + H2O <=> NH4(+) + formate | intracellular | 3.5.1.49 | HD73_4223 | -
N-Formyl-L-kynurenine amidohydrolase | H(+) + L-kynurenine zwitterion + formate <=> N-formyl-L-kynurenine zwitterion + H2O | intracellular | 3.5.1.9 | HD73_3237 | -
citrate hydro-lyase (cis-aconitate-forming) | H2O + cis-aconitate(3-) <=> citrate | intracellular | 4.2.1.3, 4.2.1.4 | HD73_3890 | -
acetyl-CoA:oxaloacetate C-acetyltransferase (thioester-hydrolysing) | H2O + acetyl-CoA(4-) + oxaloacetate <=> H(+) + CoA + citrate | intracellular | 2.3.3.1, 2.3.3.3, 4.1.3.7 | HD73_2572 or HD73_4889 | -
Acetyl-CoA:acetyl-CoA C-acetyltransferase | CoA + acetoacetyl-CoA(4-) <=> 2 acetyl-CoA(4-) | intracellular | 2.3.1.16, 2.3.1.9 | HD73_3901 or HD73_4309 or HD73_5751 | -
ATP:(R)-glycerate 3-phosphotransferase | H(+) + 3-phospho-D-glycerate + ADP <=> D-glycerate + ATP | intracellular | 2.7.1.31 | HD73_0153 | -
Methylmalonyl-CoA epimerase | (R)-methylmalonyl-CoA(5-) <=> (S)-methylmalonyl-CoA(5-) | intracellular | 5.1.99.1 | HD73_2077 | -
(2S)-ethylmalonyl-CoA epimerase | (2S)-ethylmalonyl-CoA <=> (S)-ethylmalonyl-CoA | intracellular | 5.1.99.1 | HD73_2077 | -